AGORA 1.03 Peptoniphilus timonensis JC401: Valine, leucine, and isoleucine metabolism
Organism: Peptoniphilus timonensis JC401
7 reactions and 4 genes.

1. L-leucine:NAD+ oxidoreductase(deaminating) (LLEUDr), EC 1.4.1.9
   Water + L-leucine + Nicotinamide adenine dinucleotide <-> 4-methyl-2-oxopentanoate + proton + Nicotinamide adenine dinucleotide - reduced + Ammonium  (cytosol)
   Genes: unknown gene

2. 2-oxoisovalerate dehydrogenase (acylating; 4-methyl-2-oxopentaoate) (OIVD1r), EC 1.2.1, 1.2.1.25
   4-methyl-2-oxopentanoate + Coenzyme A + Nicotinamide adenine dinucleotide <-> carbon dioxide + Isovaleryl-CoA + Nicotinamide adenine dinucleotide - reduced  (cytosol)
   Genes: unknown gene

3. 2-Methylacetyl-CoA thiolase (MACCOAT), EC 2.3.1.16, 2.3.1.9
   2-methylacetoacetyl-CoA(4-) + Coenzyme A -> Acetyl-CoA + Propanoyl-CoA  (cytosol)
   Genes: g.24182.CDS.773

4. 2-oxoisovalerate dehydrogenase (acylating; 3-methyl-2-oxobutanoate) (OIVD2), EC 1.2.1.25
   3-methyl-2-oxobutanoate + Coenzyme A + Nicotinamide adenine dinucleotide -> carbon dioxide + isobutyryl-CoA(4-) + Nicotinamide adenine dinucleotide - reduced  (cytosol)

5. acyl-CoA dehydrogenase (Isobutiryl-CoA) (ACOADH2), EC 1.3.99.2
   2 isobutyryl-CoA(4-) + O2 -> 2 2-Methylprop-2-enoyl-CoA + 2 Water  (cytosol)
   Genes: g.24182.CDS.1786 or g.24182.CDS.1050 or g.24182.CDS.144

6. 2-oxoisovalerate dehydrogenase (acylating; 3-methyl-2-oxopentanoate) (OIVD3), EC 1.2.1, 1.2.1.25
   3-methyl-2-oxopentanoate + Coenzyme A + Nicotinamide adenine dinucleotide -> 2-methylbutanoyl-CoA(4-) + carbon dioxide + Nicotinamide adenine dinucleotide - reduced  (cytosol)
   Genes: unknown gene

7. (S)-2-methylbutanoyl-CoA:oxygen 2,3-oxidoreductase (ACOAD20), EC 1.3.99.2
   2 2-methylbutanoyl-CoA(4-) + O2 -> 2 2-methylcrotonoyl-CoA(4-) + 2 Water  (cytosol)
   Genes: g.24182.CDS.144 or g.24182.CDS.1786 or g.24182.CDS.1050